Transport in Lactiplantibacillus plantarum
Subsystem of Lactobacillus plantarum strain Nizo1837 (Tjmoutinho/Lactobacillus), a genome-scale metabolic model of Lactiplantibacillus plantarum. It holds 107 reactions and 113 genes.
The model file names no subsystems; reactions are grouped by the subsystem or pathway that their identifiers have in BiGG, VMH, KEGG or MetaCyc, so a group may be only a fragment of its pathway.

reaction | equation | compartment | EC | gene rule | PMID
hydrogenase (ubiquinone-8: 2 protons) | 2 H+ [cytosol] + H2 [cytosol] + Ubiquinone-8 [cytosol] -> 2 H+ [extracellular] + Ubiquinol-8 [cytosol] | several | 1.18.99.1 | 1590_._264_._peg_._261 | -
L-methionine R-oxide transport via ABC system | H2O [cytosol] + ATP [cytosol] + L-methionine R-oxide [extracellular] -> ADP [cytosol] + Phosphate [cytosol] + H+ [cytosol] + L-methionine R-oxide [cytosol] | several | - | (1590_._264_._peg_._1519 or 1590_._264_._peg_._1958) and (1590_._264_._peg_._1520 or 1590_._264_._peg_._1959) | -
Lead (Pb+2) ABC transporter | H2O [cytosol] + ATP [cytosol] + Pb [cytosol] -> ADP [cytosol] + Phosphate [cytosol] + H+ [cytosol] + Pb [extracellular] | several | - | 1590_._264_._peg_._1188 or 1590_._264_._peg_._2268 or 1590_._264_._peg_._3162 | -
glycine transport in/out via proton symport | Glycine [extracellular] + H+ [extracellular] <-> Glycine [cytosol] + H+ [cytosol] | several | 2.A.3.1.- | 1590_._264_._peg_._1464 or 1590_._264_._peg_._3182 or 1590_._264_._peg_._3252 | -
oligopeptide-transporting ATPase | H2O [cytosol] + ATP [cytosol] + L-alanylglycine [extracellular] -> ADP [cytosol] + Phosphate [cytosol] + H+ [cytosol] + L-alanylglycine [cytosol] | several | 3.6.3.23, 3.A.1.5.- | 1590_._264_._peg_._129 or 1590_._264_._peg_._131 or 1590_._264_._peg_._130 or (1590_._264_._peg_._133 or 1590_._264_._peg_._2488 or 1590_._264_._peg_._521 or 1590_._264_._peg_._522 or 1590_._264_._peg_._613 or 1590_._264_._peg_._698 or 1590_._264_._peg_._718 or 1590_._264_._peg_._815) | -
Dipeptide transport via ABC system (ala-thr) | H2O [cytosol] + ATP [cytosol] + ala-L-Thr-L [extracellular] -> ADP [cytosol] + Phosphate [cytosol] + H+ [cytosol] + ala-L-Thr-L [cytosol] | several | 3.A.1.5.- | 1590_._264_._peg_._129 or 1590_._264_._peg_._131 or 1590_._264_._peg_._130 or (1590_._264_._peg_._133 or 1590_._264_._peg_._2488 or 1590_._264_._peg_._521 or 1590_._264_._peg_._522 or 1590_._264_._peg_._613 or 1590_._264_._peg_._698 or 1590_._264_._peg_._718 or 1590_._264_._peg_._815) | -
Dipeptide transport via ABC system (ala-glu) | H2O [cytosol] + ATP [cytosol] + ala-L-glu-L [extracellular] -> ADP [cytosol] + Phosphate [cytosol] + H+ [cytosol] + ala-L-glu-L [cytosol] | several | 3.A.1.5.- | 1590_._264_._peg_._129 or 1590_._264_._peg_._131 or 1590_._264_._peg_._130 or (1590_._264_._peg_._133 or 1590_._264_._peg_._2488 or 1590_._264_._peg_._521 or 1590_._264_._peg_._522 or 1590_._264_._peg_._613 or 1590_._264_._peg_._698 or 1590_._264_._peg_._718 or 1590_._264_._peg_._815) | -
salicin transport via PEP:Pyr PTS | Phosphoenolpyruvate [cytosol] + Salicin [extracellular] <-> Pyruvate [cytosol] + Salicin-6P [cytosol] | several | - | (1590_._264_._peg_._1806 or 1590_._264_._peg_._19 or 1590_._264_._peg_._3042 or 1590_._264_._peg_._3046 or 1590_._264_._peg_._38) and (1590_._264_._peg_._19 or 1590_._264_._peg_._3042 or 1590_._264_._peg_._3046 or 1590_._264_._peg_._38) and (1590_._264_._peg_._19 or 1590_._264_._peg_._3042 or 1590_._264_._peg_._3046 or 1590_._264_._peg_._38) and 1590_._264_._peg_._122 | -
D-glucosamine transport via PEP:Pyr PTS | Phosphoenolpyruvate [cytosol] + GLUM [extracellular] <-> Pyruvate [cytosol] + D-Glucosamine phosphate [cytosol] | several | - | 1590_._264_._peg_._122 | -
D-fructose transport via PEP:Pyr PTS | Phosphoenolpyruvate [cytosol] + D-Fructose [extracellular] <-> Pyruvate [cytosol] + D-fructose-1-phosphate [cytosol] | several | - | 1590_._264_._peg_._122 and 1590_._264_._peg_._2817 and 1590_._264_._peg_._2817 and 1590_._264_._peg_._2817 | -
mannitol transport via PEP:Pyr PTS | Phosphoenolpyruvate [cytosol] + D-Mannitol [extracellular] <-> Pyruvate [cytosol] + D-mannitol-1-phosphate [cytosol] | several | - | 1590_._264_._peg_._122 and 1590_._264_._peg_._493 and 1590_._264_._peg_._495 and 1590_._264_._peg_._495 | -
maltose transport via PEP:Pyr PTS | Phosphoenolpyruvate [cytosol] + Maltose [extracellular] <-> Pyruvate [cytosol] + maltose-6-phosphate [cytosol] | several | - | 1590_._264_._peg_._122 | -
sucrose transport via PEP:Pyr PTS | Phosphoenolpyruvate [cytosol] + Sucrose [extracellular] <-> Pyruvate [cytosol] + 6-Phosphosucrose [cytosol] | several | - | (1590_._264_._peg_._2606 or 1590_._264_._peg_._534) and (1590_._264_._peg_._2606 or 1590_._264_._peg_._534) and 1590_._264_._peg_._122 | -
Galactitol transport via PEP:Pyr PTS | Phosphoenolpyruvate [cytosol] + Dulcose [extracellular] <-> Pyruvate [cytosol] + Galactitol 1-phosphate [cytosol] | several | - | 1590_._264_._peg_._122 and 1590_._264_._peg_._3024 and 1590_._264_._peg_._3025 | -
N-Acetyl-D-glucosamine transport via PEP:Pyr PTS | Phosphoenolpyruvate [cytosol] + N-Acetyl-D-glucosamine [extracellular] <-> Pyruvate [cytosol] + N-Acetyl-D-glucosamine 6-phosphate [cytosol] | several | - | (1590_._264_._peg_._1195 or 1590_._264_._peg_._2196) and (1590_._264_._peg_._1195 or 1590_._264_._peg_._2196) and 1590_._264_._peg_._122 | -
arbutin transport via PEP:Pyr PTS | Phosphoenolpyruvate [cytosol] + Ursin [extracellular] <-> Pyruvate [cytosol] + Arbutin-6P [cytosol] | several | - | (1590_._264_._peg_._1806 or 1590_._264_._peg_._19 or 1590_._264_._peg_._3042 or 1590_._264_._peg_._3046 or 1590_._264_._peg_._38) and (1590_._264_._peg_._19 or 1590_._264_._peg_._3042 or 1590_._264_._peg_._3046 or 1590_._264_._peg_._38) and (1590_._264_._peg_._19 or 1590_._264_._peg_._3042 or 1590_._264_._peg_._3046 or 1590_._264_._peg_._38) and 1590_._264_._peg_._122 | -
D-sorbitol transport via PEP:Pyr PTS | Phosphoenolpyruvate [cytosol] + Sorbitol [extracellular] <-> Pyruvate [cytosol] + Sorbitol 6-phosphate [cytosol] | several | - | 1590_._264_._peg_._122 and 1590_._264_._peg_._745 and 1590_._264_._peg_._747 | -
D-mannose transport via PEP:Pyr PTS | Phosphoenolpyruvate [cytosol] + D-Mannose [extracellular] <-> Pyruvate [cytosol] + D-mannose-6-phosphate [cytosol] | several | - | 1590_._264_._peg_._2362 or ((1590_._264_._peg_._2360 or 1590_._264_._peg_._2365 or 1590_._264_._peg_._2366) and (1590_._264_._peg_._2360 or 1590_._264_._peg_._2365 or 1590_._264_._peg_._2366) and 1590_._264_._peg_._122 and 1590_._264_._peg_._2361) | -
D-glucose transport via PEP:Pyr PTS | D-Glucose [extracellular] + Phosphoenolpyruvate [cytosol] <-> Pyruvate [cytosol] + D-glucose-6-phosphate [cytosol] | several | - | 1590_._264_._peg_._122 | -
trehalose transport via PEP:Pyr PTS | Phosphoenolpyruvate [cytosol] + TRHL [extracellular] <-> Pyruvate [cytosol] + Trehalose 6-phosphate [cytosol] | several | - | (1590_._264_._peg_._2587 or 1590_._264_._peg_._465 or 1590_._264_._peg_._466) and (1590_._264_._peg_._2587 or 1590_._264_._peg_._465 or 1590_._264_._peg_._466) and 1590_._264_._peg_._122 | -
cellobiose transport via PEP:Pyr PTS | Phosphoenolpyruvate [cytosol] + CELB [extracellular] <-> Pyruvate [cytosol] + cellobiose 6-phoshate [cytosol] | several | - | ((1590_._264_._peg_._1399 or 1590_._264_._peg_._1807) and (1590_._264_._peg_._1805 or 1590_._264_._peg_._2231 or 1590_._264_._peg_._238 or 1590_._264_._peg_._2681 or 1590_._264_._peg_._3051 or 1590_._264_._peg_._449 or 1590_._264_._peg_._482 or 1590_._264_._peg_._889 or 1590_._264_._peg_._892)) or (1590_._264_._peg_._1400 or 1590_._264_._peg_._1806 or 1590_._264_._peg_._2230) | -
Cadmium-translocating P-type ATPase | H2O [cytosol] + ATP [cytosol] + Cd2+ [cytosol] -> ADP [cytosol] + Phosphate [cytosol] + H+ [cytosol] + Cd2+ [extracellular] | several | 3.6.3.3, 3.6.3.46, 3.A.3.-.- | 1590_._264_._peg_._1188 or 1590_._264_._peg_._2268 or 1590_._264_._peg_._3162 | -
ATP phosphohydrolase (glycerol-3-phosphate-importing) | H2O [cytosol] + ATP [cytosol] + Glycerol-3-phosphate [extracellular] -> ADP [cytosol] + Phosphate [cytosol] + H+ [cytosol] + Glycerol-3-phosphate [cytosol] | several | 3.6.3.20, 7.6.2.j | 1590_._264_._peg_._1913 or 1590_._264_._peg_._1914 | -
H2Ot5 | H2O [cytosol] -> H2O [extracellular] | several | - | - | -
Na+/glutamate symport | L-Glutamate [extracellular] + Na+ [extracellular] <-> L-Glutamate [cytosol] + Na+ [cytosol] | several | - | 1590_._264_._peg_._2062 | -
L-arabinose transport via proton symport | H+ [extracellular] + L-Arabinose [extracellular] <-> H+ [cytosol] + L-Arabinose [cytosol] | several | - | 1590_._264_._peg_._3014 | -
oligopeptide-transporting ATPase | H2O [cytosol] + ATP [cytosol] + Cys-Gly [extracellular] -> ADP [cytosol] + Phosphate [cytosol] + H+ [cytosol] + Cys-Gly [cytosol] | several | 3.6.3.23, 3.A.1.5.- | 1590_._264_._peg_._129 or 1590_._264_._peg_._131 or 1590_._264_._peg_._130 or (1590_._264_._peg_._133 or 1590_._264_._peg_._2488 or 1590_._264_._peg_._521 or 1590_._264_._peg_._522 or 1590_._264_._peg_._613 or 1590_._264_._peg_._698 or 1590_._264_._peg_._718 or 1590_._264_._peg_._815) | -
D-gluconate transport via proton symport, reversible | H+ [extracellular] + GLCN [extracellular] <-> H+ [cytosol] + GLCN [cytosol] | several | - | 1590_._264_._peg_._144 | -
Ammonia transport via diffusion | NH3 [extracellular] <-> NH3 [cytosol] | several | - | 1590_._264_._peg_._962 | -
iron (II) transport via ABC system | H2O [cytosol] + ATP [cytosol] + Fe2+ [extracellular] -> ADP [cytosol] + Phosphate [cytosol] + H+ [cytosol] + Fe2+ [cytosol] | several | - | 1590_._264_._peg_._1745 | -
oligopeptide-transporting ATPase | H2O [cytosol] + ATP [cytosol] + Gly-Met [extracellular] -> ADP [cytosol] + Phosphate [cytosol] + H+ [cytosol] + Gly-Met [cytosol] | several | 3.6.3.23, 3.A.1.5.- | 1590_._264_._peg_._129 or 1590_._264_._peg_._131 or 1590_._264_._peg_._130 or (1590_._264_._peg_._133 or 1590_._264_._peg_._2488 or 1590_._264_._peg_._521 or 1590_._264_._peg_._522 or 1590_._264_._peg_._613 or 1590_._264_._peg_._698 or 1590_._264_._peg_._718 or 1590_._264_._peg_._815) | -
phosphate-transporting ATPase | H2O [cytosol] + ATP [cytosol] + Phosphate [extracellular] <-> ADP [cytosol] + 2 Phosphate [cytosol] + H+ [cytosol] | several | 3.6.3.27, 3.A.1.7.-, 7.3.2.1 | (1590_._264_._peg_._2438 or 1590_._264_._peg_._2448) and (1590_._264_._peg_._2451 or 1590_._264_._peg_._2452) and 1590_._264_._peg_._2449 and 1590_._264_._peg_._2450 | -
nonpolar-amino-acid-transporting ATPase | H2O [cytosol] + ATP [cytosol] + L-Methionine [extracellular] -> ADP [cytosol] + Phosphate [cytosol] + L-Methionine [cytosol] + H+ [cytosol] | several | 3.6.3.22 | (1590_._264_._peg_._1519 or 1590_._264_._peg_._1958) and (1590_._264_._peg_._1520 or 1590_._264_._peg_._1959) | -
cytochrome oxidase bo3 (ubiquinol-8: 2.5 protons) | 0.5 O2 [cytosol] + 2.5 H+ [cytosol] + Ubiquinol-8 [cytosol] -> H2O [cytosol] + 2.5 H+ [extracellular] + Ubiquinone-8 [cytosol] | several | - | 1590_._264_._peg_._260 and 1590_._264_._peg_._261 | -
Choline ABC transport | H2O [cytosol] + ATP [cytosol] + Choline sulfate [extracellular] -> ADP [cytosol] + Phosphate [cytosol] + H+ [cytosol] + Choline sulfate [cytosol] | several | - | 1590_._264_._peg_._1647 | -
zinc transport via ABC system | H2O [cytosol] + ATP [cytosol] + Zn2+ [extracellular] -> ADP [cytosol] + Phosphate [cytosol] + Zn2+ [cytosol] + H+ [cytosol] | several | 3.A.1.15.-, 7.2.2.s | 1590_._264_._peg_._866 | -
choline transport via ABC system | H2O [cytosol] + ATP [cytosol] + Choline [extracellular] -> ADP [cytosol] + Phosphate [cytosol] + H+ [cytosol] + Choline [cytosol] | several | - | 1590_._264_._peg_._1647 | -
oligopeptide-transporting ATPase | H2O [cytosol] + ATP [cytosol] + ala-L-asp-L [extracellular] -> ADP [cytosol] + Phosphate [cytosol] + H+ [cytosol] + ala-L-asp-L [cytosol] | several | 3.6.3.23, 3.A.1.5.- | 1590_._264_._peg_._129 or 1590_._264_._peg_._131 or 1590_._264_._peg_._130 or (1590_._264_._peg_._133 or 1590_._264_._peg_._2488 or 1590_._264_._peg_._521 or 1590_._264_._peg_._522 or 1590_._264_._peg_._613 or 1590_._264_._peg_._698 or 1590_._264_._peg_._718 or 1590_._264_._peg_._815) | -
Gly-Phe ABC transporters | H2O [cytosol] + ATP [cytosol] + Gly-Phe [extracellular] -> ADP [cytosol] + Phosphate [cytosol] + H+ [cytosol] + Gly-Phe [cytosol] | several | 3.A.1.5.- | 1590_._264_._peg_._129 or 1590_._264_._peg_._131 or 1590_._264_._peg_._130 or (1590_._264_._peg_._133 or 1590_._264_._peg_._2488 or 1590_._264_._peg_._521 or 1590_._264_._peg_._522 or 1590_._264_._peg_._613 or 1590_._264_._peg_._698 or 1590_._264_._peg_._718 or 1590_._264_._peg_._815) | -
D-serine transport via proton symport | H+ [extracellular] + D-Serine [extracellular] <-> H+ [cytosol] + D-Serine [cytosol] | several | 2.A.3.1.- | 1590_._264_._peg_._1464 or 1590_._264_._peg_._3182 or 1590_._264_._peg_._3252 | -
SERt2 | L-Serine [extracellular] + H+ [extracellular] <-> L-Serine [cytosol] + H+ [cytosol] | several | 2.A.42.-.- | (1590_._264_._peg_._1464 or 1590_._264_._peg_._3182 or 1590_._264_._peg_._3252) or 1590_._264_._peg_._846 | -
D-xylose transport in via proton symport | H+ [extracellular] + Xylose [extracellular] <-> H+ [cytosol] + Xylose [cytosol] | several | - | 1590_._264_._peg_._3014 or (1590_._264_._peg_._1112 or 1590_._264_._peg_._978) | -
ferrichrome transport via ABC system | H2O [cytosol] + ATP [cytosol] + Ferrichrome [extracellular] -> ADP [cytosol] + Phosphate [cytosol] + H+ [cytosol] + Ferrichrome [cytosol] | several | - | 1590_._264_._peg_._2313 | -
D-methionine transport via ABC system | H2O [cytosol] + ATP [cytosol] + D-Methionine [extracellular] -> ADP [cytosol] + Phosphate [cytosol] + H+ [cytosol] + D-Methionine [cytosol] | several | 7.4.2.j | (1590_._264_._peg_._1519 or 1590_._264_._peg_._1958) and (1590_._264_._peg_._1520 or 1590_._264_._peg_._1959) | -
Butyro-betaine ABC transport | H2O [cytosol] + ATP [cytosol] + Butyro-betaine [extracellular] -> ADP [cytosol] + Phosphate [cytosol] + H+ [cytosol] + Butyro-betaine [cytosol] | several | - | 1590_._264_._peg_._946 and 1590_._264_._peg_._947 and 1590_._264_._peg_._947 | -
Gly-Cys ABC transporters | H2O [cytosol] + ATP [cytosol] + Gly-Cys [extracellular] -> ADP [cytosol] + Phosphate [cytosol] + H+ [cytosol] + Gly-Cys [cytosol] | several | 3.A.1.5.- | 1590_._264_._peg_._129 or 1590_._264_._peg_._131 or 1590_._264_._peg_._130 or (1590_._264_._peg_._133 or 1590_._264_._peg_._2488 or 1590_._264_._peg_._521 or 1590_._264_._peg_._522 or 1590_._264_._peg_._613 or 1590_._264_._peg_._698 or 1590_._264_._peg_._718 or 1590_._264_._peg_._815) | -
Xanthine ion-coupled transport | H+ [extracellular] + XAN [extracellular] <-> H+ [cytosol] + XAN [cytosol] | several | 2.A.40.-.- | 1590_._264_._peg_._1336 | -
oligopeptide-transporting ATPase | H2O [cytosol] + ATP [cytosol] + Gly-Gln [extracellular] -> ADP [cytosol] + Phosphate [cytosol] + H+ [cytosol] + Gly-Gln [cytosol] | several | 3.6.3.23, 3.A.1.5.- | 1590_._264_._peg_._129 or 1590_._264_._peg_._131 or 1590_._264_._peg_._130 or (1590_._264_._peg_._133 or 1590_._264_._peg_._2488 or 1590_._264_._peg_._521 or 1590_._264_._peg_._522 or 1590_._264_._peg_._613 or 1590_._264_._peg_._698 or 1590_._264_._peg_._718 or 1590_._264_._peg_._815) | -
allantoin transport in via proton symport | H+ [extracellular] + Allantoin [extracellular] <-> H+ [cytosol] + Allantoin [cytosol] | several | - | 1590_._264_._peg_._3153 | -
riboflavin transport in via proton symport | H+ [extracellular] + Riboflavin [extracellular] <-> H+ [cytosol] + Riboflavin [cytosol] | several | - | 1590_._264_._peg_._298 | -
D-alanine transport via proton symport | H+ [extracellular] + D-Alanine [extracellular] <-> H+ [cytosol] + D-Alanine [cytosol] | several | 2.A.3.1.- | (1590_._264_._peg_._1464 or 1590_._264_._peg_._3182 or 1590_._264_._peg_._3252) or (1590_._264_._peg_._1464 or 1590_._264_._peg_._3182 or 1590_._264_._peg_._3252) | -
D-galactose transport in via proton symport | H+ [extracellular] + Galactose [extracellular] <-> H+ [cytosol] + Galactose [cytosol] | several | - | 1590_._264_._peg_._3014 | -
cytosine transport in via proton symport | H+ [extracellular] + Cytosine [extracellular] <-> H+ [cytosol] + Cytosine [cytosol] | several | - | 1590_._264_._peg_._3153 | -
Na+/malate symporter | L-Malate [extracellular] + Na+ [extracellular] <-> L-Malate [cytosol] + Na+ [cytosol] | several | - | 1590_._264_._peg_._1012 or 1590_._264_._peg_._645 | -
a-ketoglutarate/malate translocator, extracellular | 2-Oxoglutarate [cytosol] + L-Malate [extracellular] <-> 2-Oxoglutarate [extracellular] + L-Malate [cytosol] | several | - | 1590_._264_._peg_._1023 | -
Transport of a-ketoglutarate, extracellular | 2-Oxoglutarate [extracellular] + H+ [extracellular] <-> 2-Oxoglutarate [cytosol] + H+ [cytosol] | several | 2.A.1.6.- | 1590_._264_._peg_._1012 or 1590_._264_._peg_._645 | -
Maltose permease MAL31 | H+ [extracellular] + L-Malate [extracellular] <-> H+ [cytosol] + L-Malate [cytosol] | several | 2.A.56.-.- | 1590_._264_._peg_._1012 or 1590_._264_._peg_._645 | -
Thiamine transporter | H+ [extracellular] + Thiamin [extracellular] <-> H+ [cytosol] + Thiamin [cytosol] | several | - | 1590_._264_._peg_._3153 | -
L-lactate reversible transport via proton symport | H+ [extracellular] + L-Lactate [extracellular] <-> H+ [cytosol] + L-Lactate [cytosol] | several | - | 1590_._264_._peg_._1460 | -
L-lysine reversible transport via proton symport | L-Lysine [extracellular] + H+ [extracellular] <-> L-Lysine [cytosol] + H+ [cytosol] | several | - | 1590_._264_._peg_._1087 | -
Glycine betaine transport via ABC system | H2O [cytosol] + ATP [cytosol] + BET [extracellular] -> ADP [cytosol] + Phosphate [cytosol] + H+ [cytosol] + BET [cytosol] | several | 3.A.1.12.- | (1590_._264_._peg_._946 and 1590_._264_._peg_._947 and 1590_._264_._peg_._947) or 1590_._264_._peg_._946 | -
Gly-Try ABC transporters | H2O [cytosol] + ATP [cytosol] + Gly-Tyr [extracellular] -> ADP [cytosol] + Phosphate [cytosol] + H+ [cytosol] + Gly-Tyr [cytosol] | several | 3.A.1.5.- | 1590_._264_._peg_._129 or 1590_._264_._peg_._131 or 1590_._264_._peg_._130 or (1590_._264_._peg_._133 or 1590_._264_._peg_._2488 or 1590_._264_._peg_._521 or 1590_._264_._peg_._522 or 1590_._264_._peg_._613 or 1590_._264_._peg_._698 or 1590_._264_._peg_._718 or 1590_._264_._peg_._815) | -
ATP phosphohydrolase (ferric-ion-transporting) | H2O [cytosol] + ATP [cytosol] + fe3 [extracellular] -> ADP [cytosol] + Phosphate [cytosol] + H+ [cytosol] + fe3 [cytosol] | several | 3.6.3.30, 7.2.2.e | - | -
Proton sodium antiport | H+ [cytosol] + Na+ [extracellular] <-> H+ [extracellular] + Na+ [cytosol] | several | - | (1590_._264_._peg_._2069 or 1590_._264_._peg_._3007 or 1590_._264_._peg_._922) or (1590_._264_._peg_._1257 or 1590_._264_._peg_._1309 or 1590_._264_._peg_._22 or 1590_._264_._peg_._2516) or (1590_._264_._peg_._1257 or 1590_._264_._peg_._1309 or 1590_._264_._peg_._22 or 1590_._264_._peg_._2516) | -
manganese transport in via proton symport | Mn2+ [extracellular] + H+ [extracellular] -> Mn2+ [cytosol] + H+ [cytosol] | several | 2.A.55.-.- | 1590_._264_._peg_._2216 or 1590_._264_._peg_._459 or 1590_._264_._peg_._987 | -
cobalt transport in/out via permease (no H+) | Co2+ [cytosol] <-> Co2+ [extracellular] | several | - | 1590_._264_._peg_._2722 | -
arsenobetaine transport in via ABC system | H2O [cytosol] + ATP [cytosol] + ARSENOBETAINE [extracellular] -> ADP [cytosol] + Phosphate [cytosol] + H+ [cytosol] + ARSENOBETAINE [cytosol] | several | - | 1590_._264_._peg_._946 and 1590_._264_._peg_._947 and 1590_._264_._peg_._947 | -
L-methionine S-oxide transport via ABC system | H2O [cytosol] + ATP [cytosol] + L-Methionine S-oxide [extracellular] -> ADP [cytosol] + Phosphate [cytosol] + H+ [cytosol] + L-Methionine S-oxide [cytosol] | several | - | (1590_._264_._peg_._1519 or 1590_._264_._peg_._1958) and (1590_._264_._peg_._1520 or 1590_._264_._peg_._1959) | -
Mercury (Hg+2) ABC transporter | H2O [cytosol] + ATP [cytosol] + Hg2+ [cytosol] -> ADP [cytosol] + Phosphate [cytosol] + H+ [cytosol] + Hg2+ [extracellular] | several | - | 1590_._264_._peg_._1188 or 1590_._264_._peg_._2268 or 1590_._264_._peg_._3162 | -
oligopeptide-transporting ATPase | H2O [cytosol] + ATP [cytosol] + Ala-Leu [extracellular] -> ADP [cytosol] + Phosphate [cytosol] + H+ [cytosol] + Ala-Leu [cytosol] | several | 3.6.3.23, 3.A.1.5.- | 1590_._264_._peg_._129 or 1590_._264_._peg_._131 or 1590_._264_._peg_._130 or (1590_._264_._peg_._133 or 1590_._264_._peg_._2488 or 1590_._264_._peg_._521 or 1590_._264_._peg_._522 or 1590_._264_._peg_._613 or 1590_._264_._peg_._698 or 1590_._264_._peg_._718 or 1590_._264_._peg_._815) | -
oligopeptide-transporting ATPase | H2O [cytosol] + ATP [cytosol] + gly-asp-L [extracellular] -> ADP [cytosol] + Phosphate [cytosol] + H+ [cytosol] + gly-asp-L [cytosol] | several | 3.6.3.23 | 1590_._264_._peg_._129 or 1590_._264_._peg_._131 or 1590_._264_._peg_._130 or (1590_._264_._peg_._133 or 1590_._264_._peg_._2488 or 1590_._264_._peg_._521 or 1590_._264_._peg_._522 or 1590_._264_._peg_._613 or 1590_._264_._peg_._698 or 1590_._264_._peg_._718 or 1590_._264_._peg_._815) | -
cytochrome oxidase bd (menaquinol-8: 2 protons) | 0.5 O2 [cytosol] + 2 H+ [cytosol] + Menaquinol 8 [cytosol] -> H2O [cytosol] + 2 H+ [extracellular] + Menaquinone 8 [cytosol] | several | - | 1590_._264_._peg_._261 or 1590_._264_._peg_._260 | -
monosaccharide-transporting ATPase | H2O [cytosol] + ATP [cytosol] + D-Ribose [extracellular] -> ADP [cytosol] + Phosphate [cytosol] + H+ [cytosol] + D-Ribose [cytosol] | several | 3.6.3.17 | 1590_._264_._peg_._741 | -
Hypoxanthine ion-coupled transport | H+ [extracellular] + HYXN [extracellular] <-> H+ [cytosol] + HYXN [cytosol] | several | - | 1590_._264_._peg_._1338 or 1590_._264_._peg_._68 | -
Crotono-betaine ABC transport | H2O [cytosol] + ATP [cytosol] + crotonobetaine [extracellular] -> ADP [cytosol] + Phosphate [cytosol] + H+ [cytosol] + crotonobetaine [cytosol] | several | - | 1590_._264_._peg_._946 and 1590_._264_._peg_._947 and 1590_._264_._peg_._947 | -
Dipeptide transport via ABC system (gly-pro-L) | H2O [cytosol] + ATP [cytosol] + gly-pro-L [extracellular] -> ADP [cytosol] + Phosphate [cytosol] + H+ [cytosol] + gly-pro-L [cytosol] | several | 3.A.1.5.- | 1590_._264_._peg_._129 or 1590_._264_._peg_._131 or 1590_._264_._peg_._130 or (1590_._264_._peg_._133 or 1590_._264_._peg_._2488 or 1590_._264_._peg_._521 or 1590_._264_._peg_._522 or 1590_._264_._peg_._613 or 1590_._264_._peg_._698 or 1590_._264_._peg_._718 or 1590_._264_._peg_._815) | -
Gly-Leu ABC transporters | H2O [cytosol] + ATP [cytosol] + Gly-Leu [extracellular] -> ADP [cytosol] + Phosphate [cytosol] + H+ [cytosol] + Gly-Leu [cytosol] | several | 3.A.1.5.- | 1590_._264_._peg_._129 or 1590_._264_._peg_._131 or 1590_._264_._peg_._130 or (1590_._264_._peg_._133 or 1590_._264_._peg_._2488 or 1590_._264_._peg_._521 or 1590_._264_._peg_._522 or 1590_._264_._peg_._613 or 1590_._264_._peg_._698 or 1590_._264_._peg_._718 or 1590_._264_._peg_._815) | -
Biotin ABC transporter | H2O [cytosol] + ATP [cytosol] + BIOT [extracellular] -> ADP [cytosol] + Phosphate [cytosol] + H+ [cytosol] + BIOT [cytosol] | several | - | 1590_._264_._peg_._973 | -
ABC-type manganese permease complex | H2O [cytosol] + ATP [cytosol] + Mn2+ [extracellular] -> ADP [cytosol] + Phosphate [cytosol] + Mn2+ [cytosol] + H+ [cytosol] | several | 3.6.3.35, 3.A.1.15.-, 7.2.2.c | 1590_._264_._peg_._1015 and 1590_._264_._peg_._1016 and 1590_._264_._peg_._1017 | -
O2 transport via diffusion | O2 [extracellular] <-> O2 [cytosol] | several | - | - | -
Dipeptide transport via ABC system (gly-glu) | H2O [cytosol] + ATP [cytosol] + gly-glu-L [extracellular] -> ADP [cytosol] + Phosphate [cytosol] + H+ [cytosol] + gly-glu-L [cytosol] | several | - | 1590_._264_._peg_._129 or 1590_._264_._peg_._131 or 1590_._264_._peg_._130 or (1590_._264_._peg_._133 or 1590_._264_._peg_._2488 or 1590_._264_._peg_._521 or 1590_._264_._peg_._522 or 1590_._264_._peg_._613 or 1590_._264_._peg_._698 or 1590_._264_._peg_._718 or 1590_._264_._peg_._815) | -
oligopeptide-transporting ATPase | H2O [cytosol] + ATP [cytosol] + Ala-Gln [extracellular] -> ADP [cytosol] + Phosphate [cytosol] + H+ [cytosol] + Ala-Gln [cytosol] | several | 3.6.3.23, 3.A.1.5.- | 1590_._264_._peg_._129 or 1590_._264_._peg_._131 or 1590_._264_._peg_._130 or (1590_._264_._peg_._133 or 1590_._264_._peg_._2488 or 1590_._264_._peg_._521 or 1590_._264_._peg_._522 or 1590_._264_._peg_._613 or 1590_._264_._peg_._698 or 1590_._264_._peg_._718 or 1590_._264_._peg_._815) | -
Uracil permease | H+ [extracellular] + Uracil [extracellular] <-> H+ [cytosol] + Uracil [cytosol] | several | 2.A.40.-.- | 1590_._264_._peg_._3153 or 1590_._264_._peg_._1976 | -
ATP phosphohydrolase (polar-amino-acid-importing) | H2O [cytosol] + ATP [cytosol] + L-Glutamine [extracellular] -> ADP [cytosol] + Phosphate [cytosol] + L-Glutamine [cytosol] + H+ [cytosol] | several | 3.6.3.21, 7.4.2.1 | 1590_._264_._peg_._44 | -
Dipeptide transport via ABC system (met-ala) | H2O [cytosol] + ATP [cytosol] + met-L-ala-L [extracellular] -> ADP [cytosol] + Phosphate [cytosol] + H+ [cytosol] + met-L-ala-L [cytosol] | several | 3.A.1.5.- | 1590_._264_._peg_._129 or 1590_._264_._peg_._131 or 1590_._264_._peg_._130 or (1590_._264_._peg_._133 or 1590_._264_._peg_._2488 or 1590_._264_._peg_._521 or 1590_._264_._peg_._522 or 1590_._264_._peg_._613 or 1590_._264_._peg_._698 or 1590_._264_._peg_._718 or 1590_._264_._peg_._815) | -
Dipeptide transport via ABC system (gly-asn) | H2O [cytosol] + ATP [cytosol] + gly-asn-L [extracellular] -> ADP [cytosol] + Phosphate [cytosol] + H+ [cytosol] + gly-asn-L [cytosol] | several | 3.A.1.5.- | 1590_._264_._peg_._129 or 1590_._264_._peg_._131 or 1590_._264_._peg_._130 or (1590_._264_._peg_._133 or 1590_._264_._peg_._2488 or 1590_._264_._peg_._521 or 1590_._264_._peg_._522 or 1590_._264_._peg_._613 or 1590_._264_._peg_._698 or 1590_._264_._peg_._718 or 1590_._264_._peg_._815) | -
Potassium uptake | K+ [extracellular] <-> K+ [cytosol] | several | 1.A.1.-.- | 1590_._264_._peg_._3233 | -
oligopeptide-transporting ATPase | H2O [cytosol] + ATP [cytosol] + Ala-His [extracellular] -> ADP [cytosol] + Phosphate [cytosol] + H+ [cytosol] + Ala-His [cytosol] | several | 3.6.3.23, 3.A.1.5.- | 1590_._264_._peg_._129 or 1590_._264_._peg_._131 or 1590_._264_._peg_._130 or (1590_._264_._peg_._133 or 1590_._264_._peg_._2488 or 1590_._264_._peg_._521 or 1590_._264_._peg_._522 or 1590_._264_._peg_._613 or 1590_._264_._peg_._698 or 1590_._264_._peg_._718 or 1590_._264_._peg_._815) | -
thiamine transport via ABC system | H2O [cytosol] + ATP [cytosol] + Thiamin [extracellular] -> ADP [cytosol] + Phosphate [cytosol] + H+ [cytosol] + Thiamin [cytosol] | several | 7.6.2.p | 1590_._264_._peg_._505 and 1590_._264_._peg_._506 | -
CO2 transporter via diffusion | CO2 [extracellular] <-> CO2 [cytosol] | several | - | - | -
Heme transport via ABC system | H2O [cytosol] + ATP [cytosol] + Heme [extracellular] -> ADP [cytosol] + Phosphate [cytosol] + Heme [cytosol] + H+ [cytosol] | several | - | - | -
L-valine transport in via proton symport | H+ [extracellular] + L-Valine [extracellular] -> H+ [cytosol] + L-Valine [cytosol] | several | - | - | -
Branched chain amino acid:H+ symporter (Isoleucine) | H+ [extracellular] + L-Isoleucine [extracellular] -> H+ [cytosol] + L-Isoleucine [cytosol] | several | - | - | -
sulfate transport in via proton symport | Sulfate [extracellular] + H+ [extracellular] -> Sulfate [cytosol] + H+ [cytosol] | several | 2.A.53.-.- | - | -
chlorideion transport out via diffusion | Cl- [extracellular] -> Cl- [cytosol] | several | - | - | -
spermidine transport via ABC system | H2O [cytosol] + ATP [cytosol] + Spermidine [extracellular] -> ADP [cytosol] + Phosphate [cytosol] + H+ [cytosol] + Spermidine [cytosol] | several | 3.6.3.31 | - | -
Octadecanoate transport via proton symport | H+ [extracellular] + ocdca [extracellular] -> H+ [cytosol] + ocdca [cytosol] | several | - | - | -
calcium transport in/out via proton antiporter | Ca2+ [extracellular] + H+ [cytosol] -> Ca2+ [cytosol] + H+ [extracellular] | several | 2.A.19.-.- | - | -
ATP-dependent permease AUS1 | Lanosterol [extracellular] -> Lanosterol [cytosol] | several | - | - | -
Menaquinone transport | Menaquinone 7 [extracellular] -> Menaquinone 7 [cytosol] | several | - | - | -
folate transport via proton simport | H+ [extracellular] + Folate [extracellular] -> H+ [cytosol] + Folate [cytosol] | several | - | - | -
Pantothenate sodium symporter | PAN [extracellular] + Na+ [extracellular] -> PAN [cytosol] + Na+ [cytosol] | several | - | - | -
NMN permease | Nicotinamide ribonucleotide [extracellular] -> Nicotinamide ribonucleotide [cytosol] | several | - | - | -
Copper transport via ABC system | H2O [cytosol] + ATP [cytosol] + Cu2+ [extracellular] -> ADP [cytosol] + Phosphate [cytosol] + Cu2+ [cytosol] + H+ [cytosol] | several | - | 1590_._264_._peg_._1188 or 1590_._264_._peg_._2268 or 1590_._264_._peg_._3162 | -
Copper-transporting ATPase | H2O [cytosol] + ATP [cytosol] + Cu2+ [cytosol] -> ADP [cytosol] + Phosphate [cytosol] + Cu2+ [extracellular] + H+ [cytosol] | several | 3.6.3.-, 3.6.3.4, 3.A.3.-.- | 1590_._264_._peg_._1188 or 1590_._264_._peg_._2268 or 1590_._264_._peg_._3162 | -
Mg2+-importing ATPase | H2O [cytosol] + ATP [cytosol] + Mg [extracellular] -> ADP [cytosol] + Phosphate [cytosol] + H+ [cytosol] + Mg [cytosol] | several | 3.6.3.2, 7.2.2.m | - | -
magnesium transport in/out via permease (no H+) | Mg [cytosol] <-> Mg [extracellular] | several | 1.A.35.-.- | 1590_._264_._peg_._2722 | -